# Cardiolipin Biosynthesis CL(8:0/a-17:0/a-21:0/i-24:0) (PW371789)

Organism: Homo sapiens
Category: Metabolic

## Summary
Cardiolipin (CL) is an important component of the inner mitochondrial membrane where it constitutes about 20% of the total lipid composition. It is essential for the optimal function of numerous enzymes that are involved in mitochondrial energy metabolism (Wikipedia). Cardiolipin biosynthesis occurs mainly in the mitochondria, but there also exists an alternative synthesis route for CDP-diacylglycerol that takes place in the endoplasmic reticulum. This second route may supplement this pathway. All membrane-localized enzymes are coloured dark green in the image. First, dihydroxyacetone phosphate (or glycerone phosphate) from glycolysis is used by the cytosolic enzyme glycerol-3-phosphate dehydrogenase [NAD(+)] to synthesize sn-glycerol 3-phosphate. Second, the mitochondrial outer membrane enzyme glycerol-3-phosphate acyltransferase esterifies an acyl-group to the sn-1 position of sn-glycerol 3-phosphate to form 1-acyl-sn-glycerol 3-phosphate (lysophosphatidic acid or LPA). Third, the enzyme 1-acyl-sn-glycerol-3-phosphate acyltransferase converts LPA into phosphatidic acid (PA or 1,2-diacyl-sn-glycerol 3-phosphate) by esterifying an acyl-group to the sn-2 position of the glycerol backbone. PA is then transferred to the inner mitochondrial membrane to continue cardiolipin synthesis. Fourth, magnesium-dependent phosphatidate cytidylyltransferase catalyzes the conversion of PA into CDP-diacylglycerol. Fifth, CDP-diacylglycerol--glycerol-3-phosphate 3-phosphatidyltransferase synthesizes phosphatidylglycerophosphate (PGP). Sixth, phosphatidylglycerophosphatase and protein-tyrosine phosphatase dephosphorylates PGP to form phosphatidylglycerol (PG). Last, cardiolipin synthase catalyzes the synthesis of cardiolipin by transferring a phosphatidyl group from a second CDP-diacylglycerol to PG. It requires a divalent metal cation cofactor.

## Proteins
Glycerol-3-phosphate dehydrogenase [NAD(+)], cytoplasmic (GPD1, P21695); 1-Acyl-sn-glycerol-3-phosphate acyltransferase epsilon (AGPAT5, Q9NUQ2); Phosphatidate cytidylyltransferase 2 (CDS2, O95674); CDP-diacylglycerol--glycerol-3-phosphate 3-phosphatidyltransferase, mitochondrial (PGS1, Q32NB8); Phosphatidylglycerophosphatase and protein-tyrosine phosphatase 1 (PTPMT1, Q8WUK0); Cardiolipin synthase (CRLS1, Q9UJA2); Glycerol-3-phosphate acyltransferase

## Genes in the diagram
GPAM

## Metabolites
Anteisoheptadecanoyl-CoA; CDP-DG(a-21:0/i-24:0); Coenzyme A; Cytidine monophosphate; Cytidine triphosphate; Dihydroxyacetone phosphate; Glycerol 3-phosphate; Hydrogen Ion; LysoPA(8:0/0:0); NAD; NADH; Octanoyl-CoA; PA(8:0/a-17:0); PG(16:0/16:0); Phosphate; Pyrophosphate; Water

## Reactions among these elements
1. Dihydroxyacetone phosphate + NADH => Glycerol 3-phosphate + NAD; catalyst: Glycerol-3-phosphate dehydrogenase [NAD(+)], cytoplasmic (GPD1)
2. Octanoyl-CoA + Glycerol 3-phosphate => Coenzyme A + LysoPA(8:0/0:0); catalyst: Glycerol-3-phosphate acyltransferase (GPAM)
3. LysoPA(8:0/0:0) + Anteisoheptadecanoyl-CoA => Coenzyme A + PA(8:0/a-17:0); catalyst: 1-Acyl-sn-glycerol-3-phosphate acyltransferase epsilon

## References
PMID 16678169, PMID 21173190, PMID 22409430, PMID 16460752